Biosynthesis of secondary metabolites - Ningiella algicola
KEGG pathway nix01110
Organism: Ningiella algicola (Prokaryotes > Bacteria > other Gammaproteobacteria > Ningiella)
Derived from the reference map by orthology, which does not show that the pathway is active here.
Only part of this genome's gene assignments is listed here.
Class: Pathway map

[Reactions]
  D-erythro-1-(Imidazol-4-yl)glycerol 3-phosphate <=> 3-(Imidazol-4-yl)-2-oxopropyl phosphate. D-erythro-1-(Imidazol-4-yl)glycerol 3-phosphate <=> 3-(Imidazol-4-yl)-2-oxopropyl phosphate + H2O (R03457, EC 4.2.1.19). Catalysed by imidazoleglycerol-phosphate dehydratase / histidinol-phosphatase: hisB (PN836_019640).
  L-Histidinol phosphate <=> L-Histidinol. L-Histidinol phosphate + H2O <=> L-Histidinol + Orthophosphate (R03013, EC 3.1.3.15). Catalysed by imidazoleglycerol-phosphate dehydratase / histidinol-phosphatase: hisB.
  L-Glutamate <=> L-Glutamyl-tRNA(Glu). tRNA(Glu) + L-Glutamate + ATP <=> L-Glutamyl-tRNA(Glu) + Diphosphate + AMP (R05578, EC 6.1.1.17). Catalysed by glutamyl-tRNA synthetase: gltX (PN836_005635).
  L-Glutamyl-tRNA(Glu) <=> (S)-4-Amino-5-oxopentanoate. L-Glutamyl-tRNA(Glu) + NADPH + H+ <=> (S)-4-Amino-5-oxopentanoate + tRNA(Glu) + NADP+ (R04109, EC 1.2.1.70). Catalysed by glutamyl-tRNA reductase: hemA (PN836_001430).
  Uroporphyrinogen III <=> Coproporphyrinogen III. Uroporphyrinogen III <=> Coproporphyrinogen III + 4 CO2 (R03197, EC 4.1.1.37). Catalysed by uroporphyrinogen decarboxylase: hemE (PN836_010725).
  Glycine <=> Ammonia. Glycine + Tetrahydrofolate + NAD+ <=> 5,10-Methylenetetrahydrofolate + Ammonia + CO2 + NADH + H+ (R01221, EC 1.4.1.27). Catalysed by dihydrolipoyl dehydrogenase: lpdA (PN836_008120); glycine cleavage system T protein (aminomethyltransferase): gcvT (PN836_007990).
  GTP <=> 2,5-Diamino-6-(5-phospho-D-ribosylamino)pyrimidin-4(3H)-one. GTP + 4 H2O <=> Formate + 2,5-Diamino-6-(5-phospho-D-ribosylamino)pyrimidin-4(3H)-one + 2 Orthophosphate (R00425, EC 3.5.4.25). Catalysed by 3,4-dihydroxy 2-butanone 4-phosphate synthase / GTP cyclohydrolase II: ribBA (PN836_018215).
  D-Ribulose 5-phosphate <=> L-3,4-Dihydroxybutan-2-one 4-phosphate. D-Ribulose 5-phosphate <=> L-3,4-Dihydroxybutan-2-one 4-phosphate + Formate (R07281, EC 4.1.99.12). Catalysed by 3,4-dihydroxy 2-butanone 4-phosphate synthase / GTP cyclohydrolase II: ribBA.
  2-C-Methyl-D-erythritol 2,4-cyclodiphosphate <=> 1-Hydroxy-2-methyl-2-butenyl 4-diphosphate. 2-C-Methyl-D-erythritol 2,4-cyclodiphosphate + 2 Reduced ferredoxin <=> 1-Hydroxy-2-methyl-2-butenyl 4-diphosphate + H2O + 2 Oxidized ferredoxin (R08689, EC 1.17.7.1). Catalysed by (E)-4-hydroxy-3-methylbut-2-enyl-diphosphate synthase: ispG (PN836_017865).
  2-C-Methyl-D-erythritol 2,4-cyclodiphosphate <=> 1-Hydroxy-2-methyl-2-butenyl 4-diphosphate. 1-Hydroxy-2-methyl-2-butenyl 4-diphosphate + H2O + Oxidized flavodoxin <=> 2-C-Methyl-D-erythritol 2,4-cyclodiphosphate + Reduced flavodoxin (R10859, EC 1.17.7.3). Catalysed by (E)-4-hydroxy-3-methylbut-2-enyl-diphosphate synthase: ispG.
  Anthraniloyl-CoA <=> 2-Methylquinolin-4-ol. Anthraniloyl-CoA + 2 Malonyl-CoA <=> 2-Methylquinolin-4-ol + 3 CO2 + 3 CoA (R12049, EC 2.3.1.-). Catalysed by acyl carrier protein: acpP (PN836_003450).
  L-Methionine <=> S-Adenosyl-L-methionine. Orthophosphate + Diphosphate + S-Adenosyl-L-methionine <=> ATP + L-Methionine + H2O (R00177, EC 2.5.1.6). Catalysed by S-adenosylmethionine synthetase: metK (PN836_008435).
  L-Aspartate <=> 4-Phospho-L-aspartate. ATP + L-Aspartate <=> ADP + 4-Phospho-L-aspartate (R00480, EC 2.7.2.4). Catalysed by bifunctional aspartokinase / homoserine dehydrogenase 1: thrA (PN836_008555).
  (2S,4S)-4-Hydroxy-2,3,4,5-tetrahydrodipicolinate <=> 2,3,4,5-Tetrahydrodipicolinate. 2,3,4,5-Tetrahydrodipicolinate + NAD+ + H2O <=> (2S,4S)-4-Hydroxy-2,3,4,5-tetrahydrodipicolinate + NADH + H+ (R04198, EC 1.17.1.8). Catalysed by 4-hydroxy-tetrahydrodipicolinate reductase: dapB (PN836_001255).
  (2S,4S)-4-Hydroxy-2,3,4,5-tetrahydrodipicolinate <=> 2,3,4,5-Tetrahydrodipicolinate. 2,3,4,5-Tetrahydrodipicolinate + NADP+ + H2O <=> (2S,4S)-4-Hydroxy-2,3,4,5-tetrahydrodipicolinate + NADPH + H+ (R04199, EC 1.17.1.8). Catalysed by 4-hydroxy-tetrahydrodipicolinate reductase: dapB.
  2-Dehydro-3-deoxy-D-arabino-heptonate 7-phosphate <=> 3-Dehydroquinate. 2-Dehydro-3-deoxy-D-arabino-heptonate 7-phosphate <=> 3-Dehydroquinate + Orthophosphate (R03083, EC 4.2.3.4). Catalysed by 3-dehydroquinate synthase: aroB (PN836_016055).
  Shikimate <=> Shikimate 3-phosphate. ATP + Shikimate <=> ADP + Shikimate 3-phosphate (R02412, EC 2.7.1.71). Catalysed by shikimate kinase: aroK (PN836_016060).
  Acetyl-CoA + Oxaloacetate <=> Citrate. Citrate + CoA <=> Acetyl-CoA + H2O + Oxaloacetate (R00351, EC 2.3.3.5). Catalysed by 2-methylcitrate synthase: prpC (PN836_014500).
  L-Aspartate 4-semialdehyde <=> L-Homoserine. L-Homoserine + NAD+ <=> L-Aspartate 4-semialdehyde + NADH + H+ (R01773, EC 1.1.1.3). Catalysed by bifunctional aspartokinase / homoserine dehydrogenase 1: thrA.
  L-Aspartate 4-semialdehyde <=> L-Homoserine. L-Homoserine + NADP+ <=> L-Aspartate 4-semialdehyde + NADPH + H+ (R01775, EC 1.1.1.3). Catalysed by bifunctional aspartokinase / homoserine dehydrogenase 1: thrA.
  L-Glutamate + L-Cysteine => gamma-L-Glutamyl-L-cysteine. ATP + L-Glutamate + L-Cysteine <=> ADP + Orthophosphate + gamma-L-Glutamyl-L-cysteine (R00894, EC 6.3.2.2). Catalysed by glutamate---cysteine ligase: gshA (PN836_000350).
  Acetyl-CoA <=> Malonyl-CoA. ATP + Acetyl-CoA + HCO3- <=> ADP + Orthophosphate + Malonyl-CoA (R00742, EC 6.4.1.2). Catalysed by acetyl-CoA carboxylase, biotin carboxylase subunit: accC (PN836_012190).
  Acetate <=> Acetyl-CoA. ATP + Acetate + CoA <=> AMP + Diphosphate + Acetyl-CoA (R00235, EC 6.2.1.1). Catalysed by acetyl-CoA synthetase: acs (PN836_008705).
  Pyruvate <=> Phosphoenolpyruvate. ATP + Pyruvate <=> ADP + Phosphoenolpyruvate (R00200, EC 2.7.1.40). Catalysed by pyruvate kinase: pyk (PN836_001560).
  Pyruvate <=> Acetyl-CoA. Pyruvate + CoA + NAD+ <=> Acetyl-CoA + CO2 + NADH + H+ (R00209, EC 1.2.1.104). Catalysed by dihydrolipoyl dehydrogenase: lpdA.
  2-Oxoglutarate <=> Succinyl-CoA. 2-Oxoglutarate + CoA + NAD+ <=> Succinyl-CoA + CO2 + NADH + H+ (R08549, EC 1.2.1.105). Catalysed by dihydrolipoyl dehydrogenase: lpdA.
  Uroporphyrinogen I <=> Coproporphyrinogen I. Uroporphyrinogen I <=> Coproporphyrinogen I + 4 CO2 (R04972, EC 4.1.1.37). Catalysed by uroporphyrinogen decarboxylase: hemE.
  L-Proline <=> (S)-1-Pyrroline-5-carboxylate. L-Proline + Quinone <=> (S)-1-Pyrroline-5-carboxylate + Hydroquinone (R01253, EC 1.5.5.2). Catalysed by RHH-type transcriptional regulator, proline utilization regulon repressor / proline dehydrogenase / delta 1-pyrroline-5-carboxylate dehydrogenase: putA (PN836_009785).
  ADP <=> ATP. ATP + NDP <=> ADP + Nucleoside triphosphate (R00331, EC 2.7.4.6). Catalysed by nucleoside-diphosphate kinase: ndk (PN836_017845).
  2-Oxoadipate <=> Glutaryl-CoA. 2-Oxoadipate + CoA + NAD+ <=> Glutaryl-CoA + CO2 + NADH + H+ (R01933, EC 1.2.1.-). Catalysed by dihydrolipoyl dehydrogenase: lpdA.
  Isocitrate <=> Oxalosuccinate. Isocitrate + NADP+ <=> Oxalosuccinate + NADPH + H+ (R01899, EC 1.1.1.42). Catalysed by isocitrate dehydrogenase: icd (PN836_001480).
  Oxalosuccinate <=> 2-Oxoglutarate. Oxalosuccinate <=> 2-Oxoglutarate + CO2 (R00268, EC 1.1.1.42). Catalysed by isocitrate dehydrogenase: icd.
  D-Glucose 1-phosphate <=> alpha-D-Glucose 6-phosphate (R00959, EC 5.4.2.2). Catalysed by phosphoglucomutase: pgm (PN836_002095).
  D-Glucose 1-phosphate <=> D-Glucose 6-phosphate (R08639, EC 5.4.2.2). Catalysed by phosphoglucomutase: pgm.
  Starch <=> D-Glucose 1-phosphate. Starch + Orthophosphate <=> Amylose + D-Glucose 1-phosphate (R02111, EC 2.4.1.1). Catalysed by 4-alpha-glucanotransferase: malQ (PN836_001605).
  Succinate <=> Succinyl-CoA. ATP + Succinate + CoA <=> ADP + Orthophosphate + Succinyl-CoA (R00405, EC 6.2.1.5). Catalysed by succinyl-CoA synthetase alpha subunit: sucD (PN836_004675); succinyl-CoA synthetase beta subunit: sucC (PN836_004680).
  Sulfate <=> Adenylyl sulfate. ATP + Sulfate <=> Diphosphate + Adenylyl sulfate (R00529, EC 2.7.7.4). Catalysed by sulfate adenylyltransferase subunit 2: cysD (PN836_019720).
  5'-Phosphoribosyl-N-formylglycinamide <=> 2-(Formamido)-N1-(5'-phosphoribosyl)acetamidine. ATP + 5'-Phosphoribosyl-N-formylglycinamide + L-Glutamine + H2O <=> ADP + Orthophosphate + 2-(Formamido)-N1-(5'-phosphoribosyl)acetamidine + L-Glutamate (R04463, EC 6.3.5.3). Catalysed by phosphoribosylformylglycinamidine synthase: purL (PN836_007080).
  2-(Formamido)-N1-(5'-phosphoribosyl)acetamidine <=> Aminoimidazole ribotide. ATP + 2-(Formamido)-N1-(5'-phosphoribosyl)acetamidine <=> ADP + Orthophosphate + Aminoimidazole ribotide (R04208, EC 6.3.3.1). Catalysed by phosphoribosylformylglycinamidine cyclo-ligase: purM (PN836_003320).
  Enzyme N6-(dihydrolipoyl)lysine + NAD+ <=> Enzyme N6-(lipoyl)lysine + NADH + H+ (R07618, EC 1.8.1.4). Catalysed by dihydrolipoyl dehydrogenase: lpdA.
